Naphthalene degradation - Shewanella sp. LZH-2
KEGG pathway shel00626
Organism: Shewanella sp. LZH-2 (Prokaryotes > Bacteria > other Gammaproteobacteria > Shewanella)
Derived from the reference map by orthology, which does not show that the pathway is active here.
Only part of this genome's gene assignments is listed here.
Class: Metabolism > Xenobiotics biodegradation and metabolism

[Reactions]
- 1-Hydroxymethylnaphthalene => 1-Naphthaldehyde. 1-Hydroxymethylnaphthalene + NAD+ <=> 1-Naphthaldehyde + NADH + H+ (R06917, EC 1.1.1.1). Catalysed by acetaldehyde dehydrogenase / alcohol dehydrogenase: adhE (JM642_11500).
- (2-Naphthyl)methanol => 2-Naphthaldehyde. (2-Naphthyl)methanol + NAD+ <=> 2-Naphthaldehyde + NADH + H+ (R06927, EC 1.1.1.1). Catalysed by acetaldehyde dehydrogenase / alcohol dehydrogenase: adhE.
